# Phosphatidylethanolamine Biosynthesis PE(18:4(6Z,9Z,12Z,15Z)/20:4(8Z,11Z,14Z,17Z)) (SMP0015392, PW016264)

Organism: Homo sapiens
Category: Metabolite Pathway / Metabolic

## Description
Phosphatidylethanolamines (PE) are a class of phospholipids that incorporate a phosphoric acid headgroup into a diacylglycerol backbone. They are the second most abundant phospholipid in eukaryotic cell membranes, and contrary to phosphatidylcholine, it is concentrated with phosphatidylserine in the cell membrane's inner leaflet. In Homo sapiens, there exist two phosphatidylethanolamine biosynthesis pathways. In the visualization, all enzymes that are dark green in colour are membrane-localized. The first pathway synthesizes phosphatidylethanolamine from ethanolamine via the Kennedy pathway. First, the cytosol-localized enzyme choline/ethanolamine kinase catalyzes the conversion of choline into phosphocholine. Second, choline-phosphate cytidylyltransferase, localized to the endoplasmic reticulum membrane, catalyzes the conversion of phosphocholine to CDP-choline. Last, choline/ethanolaminephosphotransferase catalyzes phosphatidylcholine biosynthesis from CDP-choline. It requires either magnesium or manganese ions as cofactors. Phosphatidylethanolamine is also synthesized from phosphatidylserine at the mitochondrial inner membrane by phosphatidylserine decarboxylase. Phosphatidylserine, itself, is synthesized using a base-exchange reaction with phosphatidylcholine. This reaction is catalyzed by phosphatidylserine synthase which is located in the endoplasmic reticulum membrane.

## Steps
1. Ethanolamine + Adenosine triphosphate => Adenosine diphosphate + Hydrogen Ion + O-Phosphoethanolamine; enzyme: Choline kinase alpha (CHKA); EC 2.7.1.82
2. Cytidine triphosphate + O-Phosphoethanolamine => CDP-Ethanolamine + Pyrophosphate; enzyme: Ethanolamine-phosphate cytidylyltransferase (PCYT2); EC 2.7.7.14
3. CDP-Ethanolamine + DG(18:4(6Z,9Z,12Z,15Z)/20:4(8Z,11Z,14Z,17Z)/0:0) => Cytidine monophosphate + PE(18:4(6Z,9Z,12Z,15Z)/20:4(8Z,11Z,14Z,17Z)); enzyme: Choline/ethanolaminephosphotransferase 1 (CEPT1)
4. L-Serine + PC(18:4(6Z,9Z,12Z,15Z)/20:4(8Z,11Z,14Z,17Z)) => Choline + PS(18:4(6Z,9Z,12Z,15Z)/20:4(8Z,11Z,14Z,17Z)); enzyme: Phosphatidylserine synthase 1 (PTDSS1); EC 2.7.8.-
5. PS(18:4(6Z,9Z,12Z,15Z)/20:4(8Z,11Z,14Z,17Z)) => PE(18:4(6Z,9Z,12Z,15Z)/20:4(8Z,11Z,14Z,17Z)) + Carbon dioxide; enzyme: Phosphatidylserine decarboxylase proenzyme (PISD)

## Linked pathways
Phosphatidylcholine Biosynthesis via PC(18:4(6Z,9Z,12Z,15Z)/20:4(8Z,11Z,14Z,17Z))

## Proteins
Phosphatidylserine synthase 1 (PTDSS1, P48651); Phosphatidylserine decarboxylase proenzyme (PISD, Q9UG56); Ethanolamine-phosphate cytidylyltransferase (PCYT2, Q99447); Choline/ethanolaminephosphotransferase 1 (CEPT1, Q9Y6K0); Choline kinase alpha (CHKA, P35790)

## Metabolites
Adenosine diphosphate; Adenosine triphosphate; CDP-Ethanolamine; Carbon dioxide; Choline; Cytidine monophosphate; Cytidine triphosphate; DG(18:4(6Z,9Z,12Z,15Z)/20:4(8Z,11Z,14Z,17Z)/0:0); Ethanolamine; Hydrogen Ion; L-Serine; O-Phosphoethanolamine; PC(18:4(6Z,9Z,12Z,15Z)/20:4(8Z,11Z,14Z,17Z)); PE(18:4(6Z,9Z,12Z,15Z)/20:4(8Z,11Z,14Z,17Z)); PS(18:4(6Z,9Z,12Z,15Z)/20:4(8Z,11Z,14Z,17Z)); Pyrophosphate

## References
PMID 22791820, PMID 10893425, PMID 19915674, PMID 1618328, PMID 16554811, PMID 15489334, PMID 9083101, PMID 14702039